# Efferocytosis - Novosphingobium sp. ES2-1
KEGG pathway novo04148
Organism: Novosphingobium sp. ES2-1 (Prokaryotes > Bacteria > Alphaproteobacteria > Novosphingobium)
The steps and any description are KEGG's general ones. This genome's genes are matched to them by orthology.
Only part of this genome's gene assignments is listed here.
Class: Cellular Processes > Transport and catabolism

[Genes]
petA (IM701_01185): (GenBank) ubiquinol-cytochrome c reductase iron-sulfur subunit [K00411; EC 7.1.1.8]
IM701_08820: type III PLP-dependent enzyme [K01581; EC 4.1.1.17]
